One subsystem of Leuconostoc mesenteroides strain LK-151 (Tjmoutinho/Lactobacillus), a genome-scale metabolic model of Leuconostoc mesenteroides: 6 reactions and 4 genes.
The model file names no subsystems; reactions are grouped by the subsystem or pathway that their identifiers have in BiGG, VMH, KEGG or MetaCyc, so a group may be only a fragment of its pathway.

1. (R)-Glycerate:NAD+ oxidoreductase, EC 1.1.1.60
   NAD + Glycerate <=> NADH + H+ + Tartronate semialdehyde  (cytosol)
   Genes: 1245__SBML_DOT0SBML_DOT__peg_._236 or 1245__SBML_DOT0SBML_DOT__peg_._236

2. (R)-Glycerate:NADP+ oxidoreductase, EC 1.1.1.60
   NADP + Glycerate <=> NADPH + H+ + Tartronate semialdehyde  (cytosol)
   Genes: 1245__SBML_DOT0SBML_DOT__peg_._236 or 1245__SBML_DOT0SBML_DOT__peg_._236

3. Glycolate:NADP+ oxidoreductase, EC 1.1.1.26, 1.1.1.79
   NADP + Glycolate <=> NADPH + Glyoxalate + H+  (cytosol)
   Genes: 1245__SBML_DOT0SBML_DOT__peg_._1211 and 1245__SBML_DOT0SBML_DOT__peg_._1211

4. Glycolate:NAD+ oxidoreductase, EC 1.1.1.26, 1.1.1.29, 1.1.99.14
   NAD + Glycolate <=> NADH + Glyoxalate + H+  (cytosol)
   Genes: (1245__SBML_DOT0SBML_DOT__peg_._1211 and 1245__SBML_DOT0SBML_DOT__peg_._1211) or 1245__SBML_DOT0SBML_DOT__peg_._1211

5. 2-oxoglutarate:glyoxylate succinaldehydetransferase (decarboxylating), EC 2.2.1.5
   CO2 + 2-Hydroxy-3-oxoadipate <=> 2-Oxoglutarate + Glyoxalate + H+  (cytosol)
   Genes: 1245__SBML_DOT0SBML_DOT__peg_._953

6. glycine synthase, EC 1.4.4.2, 1.8.1.4, 2.1.2.10
   NAD + Glycine + Tetrahydrofolate <=> NADH + CO2 + NH3 + 5-10-Methylenetetrahydrofolate  (cytosol)
   Genes: 1245__SBML_DOT0SBML_DOT__peg_._924

Subsystem: Glyoxylate and dicarboxylate metabolism